Organism: Escherichia coli
Category: Metabolite Pathway / Metabolic

Steps
1. Dihydroxyacetone phosphate + Hydrogen Ion + NADPH => NADP + Glycerol 3-phosphate; enzyme: glycerol-3-phosphate dehydrogenase (aerobic) (gpsA); EC 1.1.1.94
2. Acyl carrier protein (acpP) + Glycerol 3-phosphate => Acyl carrier protein (acpP) + LPA(18:1(9Z)/0:0); enzyme: Glycerol-3-phosphate acyltransferase (plsB)
3. LPA(18:1(9Z)/0:0) + Stearoyl-CoA => Coenzyme A + DG(19:1(9Z)/18:1(9Z)/0:0); enzyme: 1-acyl-sn-glycerol-3-phosphate acyltransferase (plsC)
4. Cytidine triphosphate + Hydrogen Ion + DG(19:1(9Z)/18:1(9Z)/0:0) => CDP-DG(19:1(9Z)/18:1(9Z)) + Pyrophosphate; enzyme: Phosphatidate cytidylyltransferase (cdsA)
5. CDP-DG(19:1(9Z)/18:1(9Z)) + Glycerol 3-phosphate => Cytidine monophosphate + Hydrogen Ion + PGP(18:1(9Z)/18:1(9Z)); enzyme: CDP-diacylglycerol--glycerol-3-phosphate 3-phosphatidyltransferase (pgsA)
6. CDP-DG(19:1(9Z)/18:1(9Z)) + L-Serine => Cytidine monophosphate + Hydrogen Ion + PS(19:iso/18:1(9Z)); enzyme: CDP-diacylglycerol--serine O-phosphatidyltransferase (pssA)
7. Acyl carrier protein (acpP) + LPA(18:1(9Z)/0:0) => Acyl carrier protein (acpP) + DG(19:1(9Z)/18:1(9Z)/0:0); enzyme: 1-acyl-sn-glycerol-3-phosphate acyltransferase (plsC)
8. Octadecenoyl-CoA (N-C18:1CoA) + Glycerol 3-phosphate => Coenzyme A + LPA(18:1(9Z)/0:0); enzyme: Glycerol-3-phosphate acyltransferase (plsB)
9. Water + PGP(14:0/14:0) => PG(14:0/14:0) + Phosphate; enzyme: phosphatidylglycerophosphatase (pgpB, pgpA)
10. Hydrogen Ion + PS(19:iso/19:iso) => PE(19:iso/19:iso) + Carbon dioxide; enzyme: cardiolipin synthase c (clsC)
11. PE(19:iso/19:iso) + PG(14:0/14:0) => Ethanolamine + CL(19:0cycv8c/19:0cycv8c/14:0/14:0); enzyme: cardiolipin synthase c (clsC)

Linked pathways
glycolysis and pyruvate dehydrogenase (SMP00807)

Proteins
1-acyl-sn-glycerol-3-phosphate acyltransferase (plsC, P26647); Glycerol-3-phosphate dehydrogenase [NAD(P)+] (gpsA, P0A6S7); Phosphatidylglycerophosphatase A (pgpA, P18200); CDP-diacylglycerol--serine O-phosphatidyltransferase (pssA, P23830); Acyl carrier protein (acpP, P0A6A8); Glycerol-3-phosphate acyltransferase (plsB, P0A7A7); CDP-diacylglycerol--glycerol-3-phosphate 3-phosphatidyltransferase (pgsA, P0ABF8); cardiolipin synthase c (clsC, P75919); Phosphatidate cytidylyltransferase (cdsA, P0ABG1); Phosphatidylglycerophosphatase B (pgpB, P0A924)

Metabolites
CDP-DG(19:1(9Z)/18:1(9Z)); CL(19:0cycv8c/19:0cycv8c/14:0/14:0); Carbon dioxide; Coenzyme A; Cytidine monophosphate; Cytidine triphosphate; DG(19:1(9Z)/18:1(9Z)/0:0); Dihydroxyacetone phosphate; Ethanolamine; Glycerol 3-phosphate; Hydrogen Ion; L-Serine; LPA(18:1(9Z)/0:0); NADP; NADPH; Octadecenoyl-CoA (N-C18:1CoA); PE(19:iso/19:iso); PG(14:0/14:0); PGP(14:0/14:0); PGP(18:1(9Z)/18:1(9Z)); PS(19:iso/18:1(9Z)); PS(19:iso/19:iso); Phosphate; Pyrophosphate; Stearoyl-CoA; Water

Summary
Phospholipids are membrane components in E. coli. The major phospholipids of E. coli are phosphatidylethanolamine, phosphatidylglycerol, and cardiolipin. All phospholipids contain sn-glycerol-3-phosphate esterified with fatty acids at the sn-1 and sn-2 positions. The reaction starts from a glycerone phosphate (dihydroxyacetone phosphate) produced in glycolysis. The glycerone phosphate is transformed into an sn-glycerol 3-phosphate (glycerol 3 phosphate) by NADPH-driven glycerol-3-phosphate dehydrogenase. sn-Glycerol 3-phosphate is transformed to a 1-acyl-sn-glycerol 3-phosphate (lysophosphatidic acid). This can be achieved by an sn-glycerol-3-phosphate acyltransferase that interacts either with a long-chain acyl-CoA or with an acyl-[acp]. The 1-acyl-sn-glycerol 3-phosphate is transformed into a 1,2-diacyl-sn-glycerol 3-phosphate (phosphatidic acid) through a 1-acylglycerol-3-phosphate O-acyltransferase. This compound is then converted into a CPD-diacylglycerol through a CTP phosphatidate cytididyltransferase. CPD-diacylglycerol can be transformed either into an L-1-phosphatidylserine or an L-1-phosphatidylglycerol-phosphate through a phosphatidylserine synthase or a phosphatidylglycerophosphate synthase, respectively. The L-1-phosphatidylserine transforms into L-1-phosphatidylethanolamine through a phosphatidylserine decarboxylase. On the other hand, L-1-phosphatidylglycerol-phosphate gets transformed into an L-1-phosphatidyl-glycerol through a phosphatidylglycerophosphatase. These 2 products combine to produce a cardiolipin and an ethanolamine. The L-1 phosphatidyl-glycerol can also interact with cardiolipin synthase resulting in a glycerol and a cardiolipin.

References
PMID 26443744, PMID 8041620, PMID 9278503, PMID 16738553, PMID 10074094, PMID 6251087, PMID 6997313, PMID 1557036, PMID 2995358, PMID 2002065, PMID 9205837, PMID 3042771, PMID 7610040, PMID 3003065, PMID 8195097, PMID 9097040, PMID 2846511, PMID 8940025

Pathway: Phospholipid Biosynthesis CL(19:0cycw7/19:0cycw7/14:0/14:0) (SMP0001448, PW001432)